AGORA 1.03 Enterococcus faecalis TX1322: Glutamate metabolism
Organism: Enterococcus faecalis TX1322
6 reactions and 5 genes.

1. glutamate racemase, EC 5.1.1.3
   D-Glutamate <=> L-glutamate(1-)  (cytosol)
   Genes: 525278.3.peg.938

2. Glutamine Synthetase, EC 6.3.1.2
   ATP + L-glutamate(1-) + Ammonium => ADP + L-glutamine + H+ + phosphate  (cytosol)
   Genes: 525278.3.peg.48

3. L-Glutamate:NADP+ oxidoreductase (transaminating)
   2 L-glutamate(1-) + NADP+ <=> 2-Oxoglutarate + L-glutamine + H+ + NADPH  (cytosol)
   Genes: 525278.3.peg.1162 or 525278.3.peg.1181

4. glutamate dehydrogenase (NADP), EC 1.4.1.13, 1.4.1.3, 1.4.1.4
   L-glutamate(1-) + H2O + NADP+ <=> 2-Oxoglutarate + H+ + NADPH + Ammonium  (cytosol)
   Genes: 525278.3.peg.610

5. glutamate synthase (NADPH), EC 1.4.1.13
   2-Oxoglutarate + L-glutamine + H+ + NADPH => 2 L-glutamate(1-) + NADP+  (cytosol)
   Genes: 525278.3.peg.1162 or 525278.3.peg.1181

6. 1-pyrroline-5-carboxylate dehydrogenase, EC 1.2.1.88, 1.5.1.12
   1-Pyrroline-5-carboxylate + 2 H2O + NAD+ => L-glutamate(1-) + H+ + NADH  (cytosol)